Cardiolipin Biosynthesis CL(16:1(9Z)/22:6(4Z,7Z,10Z,13Z,16Z,19Z)/18:0/18:2(9Z,12Z)) (SMP0289085)

Organism: Mus musculus
Category: Metabolite Pathway / Metabolic

Summary:
Cardiolipin (CL) is an important component of the inner mitochondrial membrane where it constitutes about 20% of the total lipid composition. It is essential for the optimal function of numerous enzymes that are involved in mitochondrial energy metabolism (Wikipedia). Cardiolipin biosynthesis occurs mainly in the mitochondria, but there also exists an alternative synthesis route for CDP-diacylglycerol that takes place in the endoplasmic reticulum. This second route may supplement this pathway. All membrane-localized enzymes are coloured dark green in the image. First, dihydroxyacetone phosphate (or glycerone phosphate) from glycolysis is used by the cytosolic enzyme glycerol-3-phosphate dehydrogenase [NAD(+)] to synthesize sn-glycerol 3-phosphate. Second, the mitochondrial outer membrane enzyme glycerol-3-phosphate acyltransferase esterifies an acyl-group to the sn-1 position of sn-glycerol 3-phosphate to form 1-acyl-sn-glycerol 3-phosphate (lysophosphatidic acid or LPA). Third, the enzyme 1-acyl-sn-glycerol-3-phosphate acyltransferase converts LPA into phosphatidic acid (PA or 1,2-diacyl-sn-glycerol 3-phosphate) by esterifying an acyl-group to the sn-2 position of the glycerol backbone. PA is then transferred to the inner mitochondrial membrane to continue cardiolipin synthesis. Fourth, magnesium-dependent phosphatidate cytidylyltransferase catalyzes the conversion of PA into CDP-diacylglycerol. Fifth, CDP-diacylglycerol--glycerol-3-phosphate 3-phosphatidyltransferase synthesizes phosphatidylglycerophosphate (PGP). Sixth, phosphatidylglycerophosphatase and protein-tyrosine phosphatase dephosphorylates PGP to form phosphatidylglycerol (PG). Last, cardiolipin synthase catalyzes the synthesis of cardiolipin by transferring a phosphatidyl group from a second CDP-diacylglycerol to PG. It requires a divalent metal cation cofactor.

References:
PMID 3027100, PMID 3755721, PMID 3015943, PMID 1721057, PMID 16682971, PMID 16141072